# Cysteine and methionine metabolism - Clostridium felsineum DSM 7320
KEGG pathway crw00270
Organism: Clostridium felsineum DSM 7320 (Prokaryotes > Bacteria > Clostridia > Clostridium)
Projected from a reference pathway through KEGG orthologs, so not all of it need apply to this organism.
Class: Metabolism > Amino acid metabolism

[Methionine biosynthesis, aspartate => homoserine => methionine (module M00017, complete in this genome)]
1) L-Aspartate => 4-Phospho-L-aspartate. ATP + L-Aspartate <=> ADP + 4-Phospho-L-aspartate (R00480, EC 2.7.2.4). Catalysed by aspartate kinase: yclM (CROST_005620), lysC (CROST_024060).
2) 4-Phospho-L-aspartate => L-Aspartate 4-semialdehyde. L-Aspartate 4-semialdehyde + Orthophosphate + NADP+ <=> 4-Phospho-L-aspartate + NADPH + H+ (R02291, EC 1.2.1.11). Catalysed by aspartate-semialdehyde dehydrogenase: asd_1 (CROST_002250), asd_2 (CROST_010370).
3) L-Aspartate 4-semialdehyde <=> L-Homoserine. L-Homoserine + NAD+ <=> L-Aspartate 4-semialdehyde + NADH + H+ (R01773, EC 1.1.1.3). Catalysed by homoserine dehydrogenase: hom (CROST_015410). Alternatively: L-Homoserine + NADP+ <=> L-Aspartate 4-semialdehyde + NADPH + H+ (R01775, EC 1.1.1.3). Catalysed by homoserine dehydrogenase: hom.
4) L-Homoserine <=> O-Succinyl-L-homoserine. Succinyl-CoA + L-Homoserine <=> CoA + O-Succinyl-L-homoserine (R01777, EC 2.3.1.46). Catalysed by homoserine O-succinyltransferase/O-acetyltransferase: metAA (CROST_024210).
5) O-Succinyl-L-homoserine => L-Cystathionine. O-Succinyl-L-homoserine + L-Cysteine <=> L-Cystathionine + Succinate (R03260, EC 2.5.1.48). Catalysed by cystathionine gamma-synthase: mccB_1 (CROST_006800).
6) From the product of step 3: L-Homoserine => O-Phospho-L-homoserine. ATP + L-Homoserine <=> ADP + O-Phospho-L-homoserine (R01771, EC 2.7.1.39). Catalysed by homoserine kinase: thrB (CROST_017960).
7) O-Phospho-L-homoserine => L-Cystathionine. Reaction R13363. No gene is listed for this step.
8) L-Cystathionine => L-Homocysteine. L-Cystathionine + H2O <=> L-Homocysteine + Ammonia + Pyruvate (R01286, EC 4.4.1.13). Catalysed by cysteine-S-conjugate beta-lyase: metC (CROST_006810), mccB_2 (CROST_014720); cysteine-S-conjugate beta-lyase: patB_1 (CROST_009780), patB_2 (CROST_012980).
9) L-Homocysteine => L-Methionine. 5-Methyltetrahydrofolate + L-Homocysteine <=> Tetrahydrofolate + L-Methionine (R00946, EC 2.1.1.13). Catalysed by 5-methyltetrahydrofolate--homocysteine methyltransferase: metH (CROST_010570); methionine synthase / methylenetetrahydrofolate reductase (NADH): yitJ (CROST_005790).

[Cysteine biosynthesis, serine => cysteine (module M00021, complete in this genome)]
1) L-Serine <=> O-Acetyl-L-serine. L-Serine + Acetyl-CoA <=> O-Acetyl-L-serine + CoA (R00586, EC 2.3.1.30). Catalysed by serine O-acetyltransferase: cysE (CROST_011500).
2) O-Acetyl-L-serine + Hydrogen sulfide => L-Cysteine. O-Acetyl-L-serine + Hydrogen sulfide <=> L-Cysteine + Acetate (R00897, EC 2.5.1.47). Catalysed by cysteine synthase: mccA (CROST_014730), cysK1 (CROST_019950).

[Cysteine biosynthesis, methionine => cysteine (module M00609, partly present)]
1) L-Methionine => S-Adenosyl-L-methionine. Orthophosphate + Diphosphate + S-Adenosyl-L-methionine <=> ATP + L-Methionine + H2O (R00177, EC 2.5.1.6). Catalysed by S-adenosylmethionine synthetase: metK (CROST_037130).
2) S-Adenosyl-L-methionine => S-Adenosyl-L-homocysteine. Reaction R10404. No gene is listed for this step.
3) S-Adenosyl-L-homocysteine => S-Ribosyl-L-homocysteine. S-Adenosyl-L-homocysteine + H2O <=> S-Ribosyl-L-homocysteine + Adenine (R00194, EC 3.2.2.9). Catalysed by adenosylhomocysteine nucleosidase: mtnN (CROST_021280).
4) S-Ribosyl-L-homocysteine => L-Homocysteine. S-Ribosyl-L-homocysteine <=> (S)-4,5-Dihydroxypentane-2,3-dione + L-Homocysteine (R01291, EC 4.4.1.21). Catalysed by S-ribosylhomocysteine lyase: luxS (CROST_038090).
5) L-Homocysteine => L-Cystathionine. Reaction R10305. No gene is listed for this step.
6) L-Cystathionine <=> L-Cysteine. Reaction R01001. No gene is listed for this step.

[Further reactions]
S-Adenosyl-L-methionine => S-Adenosylmethioninamine. S-Adenosyl-L-methionine + H+ <=> S-Adenosylmethioninamine + CO2 (R00178, EC 4.1.1.50). Catalysed by S-adenosylmethionine decarboxylase: speD (CROST_033340).
S-Adenosylmethioninamine => 5'-Methylthioadenosine. S-Adenosylmethioninamine + Putrescine <=> 5'-Methylthioadenosine + Spermidine (R01920, EC 2.5.1.16). Catalysed by spermidine synthase: speE (CROST_033350).
5'-Methylthioadenosine => 5-Methylthio-D-ribose. 5'-Methylthioadenosine + H2O <=> Adenine + 5-Methylthio-D-ribose (R01401, EC 3.2.2.9). Catalysed by adenosylhomocysteine nucleosidase: mtnN.
5'-Methylthioadenosine => S-Methyl-5-thio-D-ribose 1-phosphate. 5'-Methylthioadenosine + Orthophosphate <=> Adenine + S-Methyl-5-thio-D-ribose 1-phosphate (R01402, EC 2.4.2.28). Catalysed by purine-nucleoside/S-methyl-5'-thioadenosine phosphorylase / adenosine deaminase: rl5 (CROST_022770).
Methanethiol => L-Methionine. O-Acetyl-L-homoserine + Methanethiol <=> L-Methionine + Acetate (R00651, EC 2.5.1.49). Catalysed by O-acetylhomoserine (thiol)-lyase: CROST_003000, CROST_036200.
5'-Methylthioadenosine => 5'-S-Methyl-5'-thioinosine. 5'-Methylthioadenosine + H2O <=> 5'-S-Methyl-5'-thioinosine + Ammonia (R09660, EC 3.5.4.31). Catalysed by 5-methylthioadenosine/S-adenosylhomocysteine deaminase: mtaD (CROST_040310).
L-Homocysteine => L-Methionine. S-Methyl-L-methionine + L-Homocysteine <=> 2 L-Methionine (R11063, EC 2.1.1.10). Catalysed by homocysteine S-methyltransferase: mmuM (CROST_042820).
S-Inosyl-L-homocysteine => S-Adenosyl-L-homocysteine. S-Adenosyl-L-homocysteine + H2O <=> S-Inosyl-L-homocysteine + Ammonia (R00193, EC 3.5.4.28). Catalysed by 5-methylthioadenosine/S-adenosylhomocysteine deaminase: mtaD.
L-Homoserine => O-Acetyl-L-homoserine. Acetyl-CoA + L-Homoserine <=> CoA + O-Acetyl-L-homoserine (R01776, EC 2.3.1.31). Catalysed by homoserine O-succinyltransferase/O-acetyltransferase: metAA.
O-Acetyl-L-homoserine => L-Homocysteine. O-Acetyl-L-homoserine + Hydrogen sulfide <=> L-Homocysteine + Acetate (R01287, EC 2.5.1.49). Catalysed by O-acetylhomoserine (thiol)-lyase: CROST_003000, CROST_036200.
O-Acetyl-L-homoserine => L-Homocysteine. O-Acetyl-L-homoserine + Thiosulfate + Thioredoxin + H+ <=> L-Homocysteine + Sulfite + Thioredoxin disulfide + Acetate (R02026). Catalysed by cystathionine gamma-synthase: mccB_1; O-acetylhomoserine (thiol)-lyase: CROST_003000, CROST_036200.
O-Acetyl-L-homoserine => L-Cystathionine. O-Acetyl-L-homoserine + L-Cysteine <=> L-Cystathionine + Acetate (R03217, EC 2.5.1.48). Catalysed by cystathionine gamma-synthase: mccB_1.
O-Succinyl-L-homoserine => 2-Oxobutanoate. O-Succinyl-L-homoserine + H2O <=> 2-Oxobutanoate + Succinate + Ammonia (R00999, EC 2.5.1.48). Catalysed by cystathionine gamma-synthase: mccB_1.
2-Oxobutanoate <=> (S)-2-Aminobutanoate. (S)-2-Aminobutanoate + 2-Oxoglutarate <=> 2-Oxobutanoate + L-Glutamate (R10991, EC 2.6.1.42). Catalysed by branched-chain amino acid aminotransferase: ilvE (CROST_010010), dat_2 (CROST_020040).
(S)-2-Aminobutanoate => gamma-L-Glutamyl-L-2-aminobutyrate. ATP + L-Glutamate + (S)-2-Aminobutanoate <=> ADP + Orthophosphate + gamma-L-Glutamyl-L-2-aminobutyrate (R10993, EC 6.3.2.2). Catalysed by glutamate---cysteine ligase: gshA (CROST_027040).
O-Succinyl-L-homoserine => L-Homocysteine. O-Succinyl-L-homoserine + Hydrogen sulfide <=> L-Homocysteine + Succinate (R01288, EC 2.5.1.48). Catalysed by cystathionine gamma-synthase: mccB_1.
L-Cysteine <=> Pyruvate. L-Cysteine + H2O <=> Hydrogen sulfide + Pyruvate + Ammonia (R00782, EC 4.4.1.13). Catalysed by cysteine-S-conjugate beta-lyase: metC, mccB_2; cysteine-S-conjugate beta-lyase: patB_1, patB_2.
3-Sulfino-L-alanine => 3-Sulfinylpyruvate. 3-Sulfino-L-alanine + 2-Oxoglutarate <=> 3-Sulfinylpyruvate + L-Glutamate (R02619, EC 2.6.1.1). Catalysed by aspartate aminotransferase: CROST_015440, CROST_024150; aspartate aminotransferase: aspC (CROST_036890).
Mercaptopyruvate => 3-Mercaptolactate. 3-Mercaptolactate + NAD+ <=> Mercaptopyruvate + NADH + H+ (R03104, EC 1.1.1.27). Catalysed by L-lactate dehydrogenase: ldh_1 (CROST_005470), ldh_2 (CROST_044520).
L-Cysteine <=> Mercaptopyruvate. L-Cysteine + 2-Oxoglutarate <=> Mercaptopyruvate + Glutamate (R00896, EC 2.6.1.1). Catalysed by aspartate aminotransferase: CROST_015440, CROST_024150; aspartate aminotransferase: aspC.
L-Cysteate <=> 3-Sulfopyruvate. L-Cysteate + 2-Oxoglutarate <=> 3-Sulfopyruvate + L-Glutamate (R02433, EC 2.6.1.1). Catalysed by aspartate aminotransferase: CROST_015440, CROST_024150; aspartate aminotransferase: aspC.
L-Cysteine <=> D-Cysteine (R00903, EC 5.1.1.10). Catalysed by amino-acid racemase: ygeA (CROST_031920).
L-Cystine => Thiocysteine. L-Cystine + H2O <=> Pyruvate + Ammonia + Thiocysteine (R02408, EC 4.4.1.13). Catalysed by cysteine-S-conjugate beta-lyase: metC, mccB_2; cysteine-S-conjugate beta-lyase: patB_1, patB_2.
L-Serine => Dehydroalanine. L-Serine <=> Dehydroalanine + H2O (R00590, EC 4.3.1.17). Catalysed by L-serine dehydratase: sdhB (CROST_011360), sdhA (CROST_011370).
3-Phosphonooxypyruvate <=> 3-Phospho-D-glycerate. 3-Phospho-D-glycerate + NAD+ <=> 3-Phosphonooxypyruvate + NADH + H+ (R01513, EC 1.1.1.95). Catalysed by D-3-phosphoglycerate dehydrogenase / 2-oxoglutarate reductase: CROST_002180.
O-Phospho-L-serine => L-Cysteine. O-Phospho-L-serine + Hydrogen sulfide <=> L-Cysteine + Orthophosphate (R07274, EC 2.5.1.47). Catalysed by cysteine synthase: mccA, cysK1.
L-Methionine S-oxide => L-Methionine. L-Methionine + Thioredoxin disulfide + H2O <=> L-Methionine S-oxide + Thioredoxin (R02025, EC 1.8.4.14). Catalysed by L-methionine (R)-S-oxide reductase: msrC (CROST_025930).

[Modules complete in this genome]
Cysteine biosynthesis, serine => cysteine (M00021)
Methionine biosynthesis, aspartate => homoserine => methionine (M00017)
